# Cardiolipin Biosynthesis CL(a-13:0/a-15:0/a-13:0/i-15:0)[rac] (SMP0411781)

Organism: Mus musculus
Category: Metabolite Pathway / Metabolic

## Description
Cardiolipin (CL) is an important component of the inner mitochondrial membrane where it constitutes about 20% of the total lipid composition. It is essential for the optimal function of numerous enzymes that are involved in mitochondrial energy metabolism (Wikipedia). Cardiolipin biosynthesis occurs mainly in the mitochondria, but there also exists an alternative synthesis route for CDP-diacylglycerol that takes place in the endoplasmic reticulum. This second route may supplement this pathway. All membrane-localized enzymes are coloured dark green in the image. First, dihydroxyacetone phosphate (or glycerone phosphate) from glycolysis is used by the cytosolic enzyme glycerol-3-phosphate dehydrogenase [NAD(+)] to synthesize sn-glycerol 3-phosphate. Second, the mitochondrial outer membrane enzyme glycerol-3-phosphate acyltransferase esterifies an acyl-group to the sn-1 position of sn-glycerol 3-phosphate to form 1-acyl-sn-glycerol 3-phosphate (lysophosphatidic acid or LPA). Third, the enzyme 1-acyl-sn-glycerol-3-phosphate acyltransferase converts LPA into phosphatidic acid (PA or 1,2-diacyl-sn-glycerol 3-phosphate) by esterifying an acyl-group to the sn-2 position of the glycerol backbone. PA is then transferred to the inner mitochondrial membrane to continue cardiolipin synthesis. Fourth, magnesium-dependent phosphatidate cytidylyltransferase catalyzes the conversion of PA into CDP-diacylglycerol. Fifth, CDP-diacylglycerol--glycerol-3-phosphate 3-phosphatidyltransferase synthesizes phosphatidylglycerophosphate (PGP). Sixth, phosphatidylglycerophosphatase and protein-tyrosine phosphatase dephosphorylates PGP to form phosphatidylglycerol (PG). Last, cardiolipin synthase catalyzes the synthesis of cardiolipin by transferring a phosphatidyl group from a second CDP-diacylglycerol to PG. It requires a divalent metal cation cofactor.

## Reactions among these elements
1. Dihydroxyacetone phosphate + NADH => Glycerol 3-phosphate + NAD; catalyst: Glycerol-3-phosphate dehydrogenase [NAD(+)], cytoplasmic (Gpd1)
2. Anteisotridecanoyl-CoA + Glycerol 3-phosphate => Coenzyme A + LysoPA(a-13:0/0:0); catalyst: Glycerol-3-phosphate acyltransferase
3. LysoPA(a-13:0/0:0) + Anteisopentadecanoyl-CoA => PA(a-13:0/a-15:0) + Coenzyme A; catalyst: 1-Acyl-sn-glycerol-3-phosphate acyltransferase epsilon
4. Cytidine triphosphate + PA(a-13:0/a-15:0) => Pyrophosphate + CDP-DG(a-13:0/a-15:0); catalyst: Phosphatidate cytidylyltransferase 2
5. CDP-DG(a-13:0/a-15:0) + Glycerol 3-phosphate => PGP(a-13:0/a-15:0) + Cytidine monophosphate; catalyst: CDP-diacylglycerol--glycerol-3-phosphate 3-phosphatidyltransferase, mitochondrial

## Proteins
Glycerol-3-phosphate dehydrogenase [NAD(+)], cytoplasmic (Gpd1, P13707); Glycerol-3-phosphate dehydrogenase [NAD(+)], cytoplasmic (Gpd1, Q5DTS5); 1-Acyl-sn-glycerol-3-phosphate acyltransferase epsilon (Agpat5, Q9D1E8); 1-acyl-sn-glycerol-3-phosphate acyltransferase epsilon (Agpat5, Q8CGN6); Phosphatidate cytidylyltransferase 2 (Cds2, Q99L43); Phosphatidate cytidylyltransferase 2 (Cds2, Q6NSU1); CDP-diacylglycerol--glycerol-3-phosphate 3-phosphatidyltransferase, mitochondrial (Pgs1, Q8BHF7); CDP-diacylglycerol--glycerol-3-phosphate 3-phosphatidyltransferase, mitochondrial (Pgs1, Q8R4R7); Phosphatidylglycerophosphatase and protein-tyrosine phosphatase 1 (Ptpmt1, Q66GT5); Phosphatidylglycerophosphatase and protein-tyrosine phosphatase 1 (Ptpmt1, Q9D622); Glycerol-3-phosphate acyltransferase; Cardiolipin synthase

## Genes in the diagram
Gpam, Crls1

## Metabolites
Anteisopentadecanoyl-CoA; Anteisotridecanoyl-CoA; CDP-DG(a-13:0/a-15:0); CDP-DG(a-13:0/i-15:0); Coenzyme A; Cytidine monophosphate; Cytidine triphosphate; Dihydroxyacetone phosphate; Glycerol 3-phosphate; Hydrogen Ion; LysoPA(a-13:0/0:0); NAD; NADH; PA(a-13:0/a-15:0); PG(16:0/16:0); PGP(a-13:0/a-15:0); Phosphate; Pyrophosphate; Water

## References
PMID 3027100, PMID 3755721, PMID 3015943, PMID 1721057, PMID 16682971, PMID 16141072